One subsystem of AGORA2 Bifidobacterium dentium ATCC 27679, a genome-scale metabolic model of Bifidobacterium dentium ATCC 27679, version 2.01: 5 reactions and 3 genes.

- L-cysteinylglycine + H2O => L-cysteine + Glycine in the cytosol. Alanyl Aminopeptidase (Cys-Gly) (EC 3.4.11.1, 3.4.11.2, 3.4.11.23, 3.4.13.-, 3.4.13.18), encoded by HMPREF0168_RS06410 or HMPREF0168_RS00850. Rhea 28786; KEGG R00899; MetaNetX MNXR95828.
- ATP + L-cysteine + L-glutamate => ADP + gamma-L-Glutamyl-L-cysteine + H+ + phosphate in the cytosol. Gamma-Glutamylcysteine Synthetase (EC 6.3.2.2), no gene assigned. Rhea 13288; KEGG R00894; MetaNetX MNXR100074.
- ATP + gamma-L-Glutamyl-L-cysteine + Glycine => ADP + Reduced glutathione + H+ + phosphate in the cytosol. Glutathione Synthetase (EC 6.3.2.3), no gene assigned. Rhea 13560; KEGG R00497; MetaNetX MNXR100450.
- L-cysteinylglycine + L-glutamate => Reduced glutathione + H2O in the cytosol. Gamma-glutamyltransferase (EC 2.3.2.2), no gene assigned. MetaNetX MNXR31648.
- N1,N8-Bis(glutathionyl)spermidine + Hydroperoxide <=> H2O + ROH + Trypanothione disulfide in the cytosol. trypanothione:hydroperoxide oxidoreductase, encoded by WP_003837226.1.

Genes: HMPREF0168_RS06410, HMPREF0168_RS00850, WP_003837226.1

Subsystem: Glutathione metabolism